One subsystem of SRR9205724.asm1 (Gibbons-Lab/2021_microbiome_course_data), a genome-scale metabolic model of an organism or community that the file does not name: 8 reactions and 7 genes.
The model file names no subsystems; reactions are grouped by the subsystem or pathway that their identifiers have in BiGG, VMH, KEGG or MetaCyc, so a group may be only a fragment of its pathway.

- H+ + Pyruvate + Thiamine diphosphate → CO2 + Hydroxy ethyl Thiamin diphosphate in the cytosol. Acetolactate synthase (EC 2.2.1.6), encoded by k141_33_30. MetaNetX MNXR95272.
- FADH2 + Menaquinone 7 → FAD + Menaquinol 7 in the cytosol. FADH2 dehydrogenase (menaquinone 7 as acceptor), encoded by k141_117_25.
- Isocitrate + NADP+ ⇌ H+ + NADPH + Oxalosuccinate in the cytosol. Isocitrate:NADP+ oxidoreductase (decarboxylating), encoded by k141_130_237.
- H+ + Oxalosuccinate → 2-Oxoglutarate + CO2 in the cytosol. Oxalosuccinate carboxy-lyase (2-oxoglutarate-forming), encoded by k141_130_237.
- ATP + Sedoheptulose 7-phosphate → ADP + Sedoheptulose 1,7-bisphosphate + H+ in the cytosol. Phosphofructokinase (s7p), encoded by k141_130_229.
- H2O + Menaquinone 7 + Pyruvate → Acetate + CO2 + Menaquinol 7 in the cytosol. Pyruvate:menaquinone oxidoreductase, encoded by k141_24_42.
- Acetate + ATP + CoA → Acetyl-CoA + AMP + Diphosphate in the cytosol. Acetyl-CoA synthetase, encoded by k141_93_9.
- FAD + 2 H+ + Menaquinone 7 + Succinate → FADH2 + Fumarate + Menaquinol 7 in the cytosol. Succinate dehydrogenase dehydrogenase (menaquinone 8 as acceptor), encoded by k141_28_4.

Genes: k141_33_30, k141_93_9, k141_117_25, k141_130_237, k141_130_229, k141_24_42, k141_28_4

Subsystem: Energy Production and Conversion